Pathway: Metabolic pathways - Niabella yanshanensis (part 6 of 7)
KEGG pathway nyn01100
Organism: Niabella yanshanensis (Prokaryotes > Bacteria > Bacteroidota > Niabella)
Genes are placed on KEGG's reference pathway by orthology. The organism may not use every step.

## Further reactions
* Xanthine <=> Xanthosine 5'-phosphate. Xanthosine 5'-phosphate + Diphosphate <=> Xanthine + 5-Phospho-alpha-D-ribose 1-diphosphate (R02142, EC 2.4.2.8). Catalysed by hypoxanthine phosphoribosyltransferase: hpt.
* Xanthosine 5'-phosphate <=> Xanthosine. Xanthosine 5'-phosphate + H2O <=> Xanthosine + Orthophosphate (R02719, EC 3.1.3.5). Catalysed by 5'/3'-nucleotidase: surE.
* Xanthosine <=> Xanthine. Xanthosine + Orthophosphate <=> Xanthine + alpha-D-Ribose 1-phosphate (R02297, EC 2.4.2.1). Catalysed by purine-nucleoside phosphorylase: U0035_19035.
* dGTP <=> dGMP. dGTP + H2O <=> dGMP + Diphosphate (R01855, EC 3.6.1.-). Catalysed by XTP/dITP diphosphohydrolase: rdgB (U0035_19865).
* dGTP <=> Deoxyguanosine. dGTP + H2O <=> Deoxyguanosine + Triphosphate (R01856, EC 3.1.5.1). Catalysed by dGTPase: U0035_14415.
* Deoxyguanosine <=> dGMP. dGMP + H2O <=> Deoxyguanosine + Orthophosphate (R01968, EC 3.1.3.5). Catalysed by 5'/3'-nucleotidase: surE.
* Deoxyguanosine <=> Guanine. Deoxyguanosine + Orthophosphate <=> Guanine + 2-Deoxy-D-ribose 1-phosphate (R01969, EC 2.4.2.1). Catalysed by purine-nucleoside phosphorylase: U0035_19035.
* Dihydrofolate <=> Folate. Dihydrofolate + NAD+ <=> Folate + NADH + H+ (R02235, EC 1.5.1.3). Catalysed by dihydrofolate reductase: U0035_06845.
* Folate <=> Tetrahydrofolate. Tetrahydrofolate + 2 NAD+ <=> Folate + 2 NADH + 2 H+ (R00937, EC 1.5.1.3). Catalysed by dihydrofolate reductase: U0035_06845.
* Tetrahydrofolate <=> 10-Formyltetrahydrofolate. 10-Formyltetrahydrofolate + H2O <=> Formate + Tetrahydrofolate (R00944, EC 3.5.1.10). Catalysed by formyltetrahydrofolate deformylase: purU (U0035_05280).
* Folinic acid <=> 5,10-Methenyltetrahydrofolate. ATP + Folinic acid + H+ <=> ADP + Orthophosphate + 5,10-Methenyltetrahydrofolate (R02301, EC 6.3.3.2). Catalysed by 5-formyltetrahydrofolate cyclo-ligase: U0035_04600.
* Tetrahydrofolate <=> 10-Formyltetrahydrofolate. L-Methionyl-tRNA + 10-Formyltetrahydrofolate <=> Tetrahydrofolate + N-Formylmethionyl-tRNA (R03940, EC 2.1.2.9). Catalysed by methionyl-tRNA formyltransferase: fmt (U0035_00720).
* Tetrahydrofolate <=> 5,10-Methenyltetrahydrofolate. 5'-Phosphoribosylglycinamide + 5,10-Methenyltetrahydrofolate + H2O <=> 5'-Phosphoribosyl-N-formylglycinamide + Tetrahydrofolate (R04326, EC 2.1.2.2). Catalysed by phosphoribosylglycinamide formyltransferase 1: U0035_12860.
* Folate <=> Tetrahydrofolate. Tetrahydrofolate + 2 NADP+ <=> Folate + 2 NADPH + 2 H+ (R00940, EC 1.5.1.3). Catalysed by dihydrofolate reductase: U0035_06845.
* Dihydrofolate <=> Folate. Dihydrofolate + NADP+ <=> Folate + NADPH + H+ (R02236, EC 1.5.1.3). Catalysed by dihydrofolate reductase: U0035_06845.
* L-Methionine <=> Methanethiol. O-Acetyl-L-homoserine + Methanethiol <=> L-Methionine + Acetate (R00651, EC 2.5.1.49). Catalysed by O-acetylhomoserine (thiol)-lyase: U0035_06875.
* Thiosulfate <=> Sulfite. Thiosulfate + Cyanide ion <=> Sulfite + Thiocyanate (R01931, EC 2.8.1.1). Catalysed by thiosulfate sulfurtransferase: U0035_21155.
* AMP <=> Adenine. AMP + H2O <=> Adenine + D-Ribose 5-phosphate (R00182, EC 3.2.2.4). Catalysed by AMP nucleosidase: U0035_17520.
* Adenosine <=> Adenine. Adenosine + Orthophosphate <=> Adenine + alpha-D-Ribose 1-phosphate (R01561, EC 2.4.2.1). Catalysed by purine-nucleoside phosphorylase: U0035_19035.
* 3',5'-Cyclic AMP <=> AMP. 3',5'-Cyclic AMP + H2O <=> AMP (R00191, EC 3.1.4.53). Catalysed by 3',5'-cyclic-AMP phosphodiesterase: U0035_02395.
* dATP <=> dADP. dATP + Pyruvate <=> dADP + Phosphoenolpyruvate (R01138, EC 2.7.1.40). Catalysed by pyruvate kinase: pyk.
* dADP <=> dAMP. ATP + dAMP <=> ADP + dADP (R01547, EC 2.7.4.3). Catalysed by adenylate kinase: U0035_13250.
* dAMP <=> Deoxyadenosine. dAMP + H2O <=> Deoxyadenosine + Orthophosphate (R02088, EC 3.1.3.5). Catalysed by 5'/3'-nucleotidase: surE.
* Deoxyadenosine <=> Adenine. Deoxyadenosine + Orthophosphate <=> Adenine + 2-Deoxy-D-ribose 1-phosphate (R02557, EC 2.4.2.1). Catalysed by purine-nucleoside phosphorylase: U0035_19035.
* dAMP <=> Deoxyadenosine. ATP + Deoxyadenosine <=> ADP + dAMP (R02089, EC 2.7.1.76). Catalysed by deoxyadenosine/deoxycytidine kinase: U0035_04705.
* L-Methionine <=> Methanethiol. L-Methionine + H2O <=> Methanethiol + Ammonia + 2-Oxobutanoate (R00654, EC 4.4.1.11). Catalysed by methionine-gamma-lyase: U0035_07550.
* L-Methionine <=> L-Methionine S-oxide. L-Methionine + Thioredoxin disulfide + H2O <=> L-Methionine S-oxide + Thioredoxin (R02025, EC 1.8.4.14). Catalysed by L-methionine (R)-S-oxide reductase: U0035_19810.
* Cob(I)yrinate a,c diamide <=> Adenosyl cobyrinate a,c diamide. Cob(I)yrinate a,c diamide + ATP <=> Adenosyl cobyrinate a,c diamide + Triphosphate (R05220, EC 2.5.1.17). Catalysed by cob(I)alamin adenosyltransferase: U0035_06570.
* Hypoxanthine <=> Adenine. Adenine + H2O <=> Hypoxanthine + Ammonia (R01244, EC 3.5.4.2). Catalysed by adenine deaminase: ade (U0035_16745).
* Hypoxanthine <=> Deoxyinosine. Deoxyinosine + Orthophosphate <=> Hypoxanthine + 2-Deoxy-D-ribose 1-phosphate (R02748, EC 2.4.2.1). Catalysed by purine-nucleoside phosphorylase: U0035_19035.
* IMP <=> Hypoxanthine. IMP + Diphosphate <=> Hypoxanthine + 5-Phospho-alpha-D-ribose 1-diphosphate (R01132, EC 2.4.2.8). Catalysed by hypoxanthine phosphoribosyltransferase: hpt.
* IMP <=> GMP. IMP + Ammonia + NADP+ <=> GMP + NADPH + H+ (R01134, EC 1.7.1.7). Catalysed by GMP reductase: U0035_04065.
* Dimethylallyl diphosphate <=> tRNA containing 6-isopentenyladenosine. Dimethylallyl diphosphate + tRNA adenine <=> Diphosphate + tRNA containing 6-isopentenyladenosine (R01122, EC 2.5.1.75). Catalysed by tRNA dimethylallyltransferase: miaA (U0035_15410).
* 3-Methyl-2-oxobutanoic acid <=> [Dihydrolipoyllysine-residue (2-methylpropanoyl)transferase] S-(2-methylpropanoyl)dihydrolipoyllysine. 3-Methyl-2-oxobutanoic acid + Enzyme N6-(lipoyl)lysine <=> [Dihydrolipoyllysine-residue (2-methylpropanoyl)transferase] S-(2-methylpropanoyl)dihydrolipoyllysine + CO2 (R01701, EC 1.2.4.4). Catalysed by 2-oxoisovalerate dehydrogenase E1 component: U0035_12895.
* 2-Oxobutanoate <=> 2-(alpha-Hydroxypropyl)thiamine diphosphate. 2-Oxobutanoate + Thiamin diphosphate <=> 2-(alpha-Hydroxypropyl)thiamine diphosphate + CO2 (R10996, EC 1.2.4.4). Catalysed by 2-oxoisovalerate dehydrogenase E1 component: U0035_12895.
* 2-(alpha-Hydroxypropyl)thiamine diphosphate <=> Enzyme N6-(S-propyldihydrolipoyl)lysine. 2-(alpha-Hydroxypropyl)thiamine diphosphate + Enzyme N6-(lipoyl)lysine <=> Enzyme N6-(S-propyldihydrolipoyl)lysine + Thiamin diphosphate (R10997, EC 1.2.4.4). Catalysed by 2-oxoisovalerate dehydrogenase E1 component: U0035_12895.
* (S)-3-Methyl-2-oxopentanoic acid <=> [Dihydrolipoyllysine-residue (2-methylpropanoyl)transferase] S-(2-methylbutanoyl)dihydrolipoyllysine. (S)-3-Methyl-2-oxopentanoic acid + Enzyme N6-(lipoyl)lysine <=> [Dihydrolipoyllysine-residue (2-methylpropanoyl)transferase] S-(2-methylbutanoyl)dihydrolipoyllysine + CO2 (R04225, EC 1.2.4.4). Catalysed by 2-oxoisovalerate dehydrogenase E1 component: U0035_12895.
* alpha-D-Glucose <=> D-Fructose (R00878, EC 5.3.1.5). Catalysed by xylose isomerase: U0035_00140, xylA (U0035_00940), xylA (U0035_02635).
* D-Fructose <=> D-Fructose 6-phosphate. ATP + D-Fructose <=> ADP + D-Fructose 6-phosphate (R00760, EC 2.7.1.4). Catalysed by fructokinase: U0035_10445, U0035_19745.
* D-Fructose 1-phosphate <=> Glycerone phosphate. D-Fructose 1-phosphate <=> Glycerone phosphate + D-Glyceraldehyde (R02568, EC 4.1.2.13). Catalysed by fructose-bisphosphate aldolase, class II: fbaA.
* alpha-D-Glucose <=> beta-D-Glucose (R01602, EC 5.1.3.3). Catalysed by aldose 1-epimerase: U0035_05390, U0035_13290, U0035_20045.
* beta-D-Glucose <=> beta-D-Glucose 6-phosphate. ATP + beta-D-Glucose <=> ADP + beta-D-Glucose 6-phosphate (R01600, EC 2.7.1.2). Catalysed by glucokinase: U0035_21590.
* beta-D-Glucose <=> beta-D-Glucose 6-phosphate. Polyphosphate + beta-D-Glucose <=> Polyphosphate + beta-D-Glucose 6-phosphate (R02187, EC 2.7.1.63). Catalysed by polyphosphate glucokinase: U0035_22455.
* alpha-D-Glucose <=> Dextrin. Dextrin + H2O <=> D-Glucose + Dextrin (R01791, EC 3.2.1.3). Catalysed by glucan 1,4-alpha-glucosidase: U0035_15000.
* CTP <=> CMP. CTP + H2O <=> CMP + Diphosphate (R00515, EC 3.6.1.-). Catalysed by nucleoside triphosphate pyrophosphatase: U0035_04115.
* CMP <=> Cytidine. CMP + H2O <=> Cytidine + Orthophosphate (R00511, EC 3.1.3.5). Catalysed by 5'/3'-nucleotidase: surE.
* Cytidine <=> Uridine. Cytidine + H2O <=> Uridine + Ammonia (R01878, EC 3.5.4.5). Catalysed by cytidine deaminase: U0035_06215.
* CDP <=> CMP. ATP + CMP <=> ADP + CDP (R00512, EC 2.7.4.25). Catalysed by CMP/dCMP kinase: cmk (U0035_21955).
* dCTP <=> dUTP. dCTP + H2O <=> dUTP + Ammonia (R02325, EC 3.5.4.13). Catalysed by dCTP deaminase: dcd (U0035_18560).
* dUMP <=> dCMP. dCMP + H2O <=> dUMP + Ammonia (R01663, EC 3.5.4.12). Catalysed by dCMP deaminase: U0035_16310.
* L-Serine <=> D-Serine (R00589, EC 5.1.1.10). Catalysed by amino-acid racemase: U0035_10800.
* L-Serine <=> Dehydroalanine. L-Serine <=> Dehydroalanine + H2O (R00590, EC 4.3.1.17). Catalysed by L-serine dehydratase: U0035_08095.
* L-Serine <=> L-Cysteine. L-Serine + Hydrogen sulfide <=> L-Cysteine + H2O (R00891, EC 4.2.1.22). Catalysed by cystathionine beta-synthase: U0035_07970.
* L-Serine <=> 5,10-Methylenetetrahydromethanopterin. L-Serine + 5,6,7,8-Tetrahydromethanopterin <=> 5,10-Methylenetetrahydromethanopterin + Glycine + H2O (R09099, EC 2.1.2.1). Catalysed by glycine hydroxymethyltransferase: glyA.
* Chitobiose <=> N-Acetyl-D-glucosamine. Chitobiose + H2O <=> 2 N-Acetyl-D-glucosamine (R00022, EC 3.2.1.52). Catalysed by hexosaminidase: U0035_00060, U0035_17215, U0035_22645.
* Uroporphyrinogen I <=> Coproporphyrinogen I. Uroporphyrinogen I <=> Coproporphyrinogen I + 4 CO2 (R04972, EC 4.1.1.37). Catalysed by uroporphyrinogen decarboxylase: hemE.
* Protoporphyrin <=> Magnesium protoporphyrin. ATP + Protoporphyrin + Magnesium cation + H2O <=> ADP + Orthophosphate + Magnesium protoporphyrin + 2 H+ (R03877, EC 6.6.1.1). Catalysed by magnesium chelatase subunit I: U0035_06700.
* Heme <=> Heme O. Heme + H2O + trans,trans-Farnesyl diphosphate <=> Heme O + Diphosphate (R07411, EC 2.5.1.141). Catalysed by heme o synthase: cyoE (U0035_12815).
* Heme O <=> Heme A. Heme O + H2O + 2 Acceptor <=> Heme A + 2 Reduced acceptor (R07412, EC 1.17.99.9). Catalysed by heme a synthase: U0035_12135.
* Hydroxyproline <=> L-1-Pyrroline-3-hydroxy-5-carboxylate. Hydroxyproline + NAD+ <=> L-1-Pyrroline-3-hydroxy-5-carboxylate + NADH + H+ (R03291, EC 1.5.1.2). Catalysed by pyrroline-5-carboxylate reductase: proC.
* Hydroxyproline <=> L-1-Pyrroline-3-hydroxy-5-carboxylate. Hydroxyproline + NADP+ <=> L-1-Pyrroline-3-hydroxy-5-carboxylate + NADPH + H+ (R03293, EC 1.5.1.2). Catalysed by pyrroline-5-carboxylate reductase: proC.
* alpha-D-Ribose 1-phosphate <=> D-Ribose 5-phosphate (R01057, EC 5.4.2.2). Catalysed by phosphoglucomutase: U0035_18095.
* UMP <=> UTP. UTP + H2O <=> UMP + Diphosphate (R00662, EC 3.6.1.-). Catalysed by nucleoside triphosphate pyrophosphatase: U0035_04115.
* UMP <=> Uridine. UMP + H2O <=> Uridine + Orthophosphate (R00963, EC 3.1.3.5). Catalysed by 5'/3'-nucleotidase: surE.
* UMP <=> Uracil. UMP + Diphosphate <=> Uracil + 5-Phospho-alpha-D-ribose 1-diphosphate (R00966, EC 2.4.2.9). Catalysed by uracil phosphoribosyltransferase: upp (U0035_19065); pyrimidine operon attenuation protein / uracil phosphoribosyltransferase: U0035_05230, pyrR (U0035_07885).
* Thiamin diphosphate <=> Thiamin monophosphate. Thiamin diphosphate + H2O <=> Thiamin monophosphate + Orthophosphate (R00615, EC 3.6.1.-). Catalysed by ribosome biogenesis GTPase / thiamine phosphate phosphatase: rsgA.
* Thiamin diphosphate <=> Thiamin triphosphate. Thiamin diphosphate + ADP <=> Thiamin triphosphate + AMP (R11319, EC 2.7.4.3). Catalysed by adenylate kinase: U0035_13250.
* 1-Phosphatidyl-D-myo-inositol <=> Inositol 1-phosphate. 1-Phosphatidyl-D-myo-inositol + H2O <=> Inositol 1-phosphate + 1,2-Diacyl-sn-glycerol (R03332, EC 3.1.4.3). Catalysed by phospholipase C: U0035_14440, U0035_16075.
* Inositol 1-phosphate <=> myo-Inositol. Inositol 1-phosphate + H2O <=> myo-Inositol + Orthophosphate (R01185, EC 3.1.3.25). Catalysed by myo-inositol-1(or 4)-monophosphatase: U0035_13090.
* 2-Polyprenyl-6-methoxy-1,4-benzoquinone <=> 2-Polyprenyl-3-methyl-6-methoxy-1,4-benzoquinone. 2-Polyprenyl-6-methoxy-1,4-benzoquinone + S-Adenosyl-L-methionine <=> 2-Polyprenyl-3-methyl-6-methoxy-1,4-benzoquinone + S-Adenosyl-L-homocysteine (R08774). Catalysed by demethylmenaquinone methyltransferase / 2-methoxy-6-polyprenyl-1,4-benzoquinol methylase: ubiE.
* Links Ubiquinol and Ubiquinone. 2 Ubiquinol + Oxygen + 4 H+ <=> 2 Ubiquinone + 2 H2O + 4 H+ (R11325, EC 7.1.1.7). Catalysed by cytochrome bd ubiquinol oxidase subunit I: U0035_07345; cytochrome bd ubiquinol oxidase subunit II: U0035_07350.
* meso-2,6-Diaminoheptanedioate <=> UDP-N-acetylmuramoyl-L-alanyl-gamma-D-glutamyl-meso-2,6-diaminopimelate. ATP + UDP-N-acetylmuramoyl-L-alanyl-D-glutamate + meso-2,6-Diaminoheptanedioate <=> ADP + Orthophosphate + UDP-N-acetylmuramoyl-L-alanyl-gamma-D-glutamyl-meso-2,6-diaminopimelate (R02788, EC 6.3.2.13). Catalysed by UDP-N-acetylmuramoyl-L-alanyl-D-glutamate--2,6-diaminopimelate ligase: U0035_08450.
* UDP-N-acetylmuramoyl-L-alanyl-gamma-D-glutamyl-meso-2,6-diaminopimelate <=> UDP-N-acetylmuramoyl-L-alanyl-D-glutamyl-6-carboxy-L-lysyl-D-alanyl-D-alanine. ATP + UDP-N-acetylmuramoyl-L-alanyl-gamma-D-glutamyl-meso-2,6-diaminopimelate + D-Alanyl-D-alanine <=> ADP + Orthophosphate + UDP-N-acetylmuramoyl-L-alanyl-D-glutamyl-6-carboxy-L-lysyl-D-alanyl-D-alanine (R04617, EC 6.3.2.10). Catalysed by Alr-MurF fusion protein: U0035_16445; UDP-N-acetylmuramoyl-tripeptide--D-alanyl-D-alanine ligase: murF (U0035_18020).
* UDP-N-acetylmuramoyl-L-alanyl-D-glutamyl-6-carboxy-L-lysyl-D-alanyl-D-alanine <=> Undecaprenyl-diphospho-N-acetylmuramoyl-L-alanyl-D-glutamyl-meso-2,6-diaminopimeloyl-D-alanyl-D-alanine. UDP-N-acetylmuramoyl-L-alanyl-D-glutamyl-6-carboxy-L-lysyl-D-alanyl-D-alanine + di-trans,poly-cis-Undecaprenyl phosphate <=> UMP + Undecaprenyl-diphospho-N-acetylmuramoyl-L-alanyl-D-glutamyl-meso-2,6-diaminopimeloyl-D-alanyl-D-alanine (R05630, EC 2.7.8.13). Catalysed by phospho-N-acetylmuramoyl-pentapeptide-transferase: mraY (U0035_08445).
* Undecaprenyl-diphospho-N-acetylmuramoyl-L-alanyl-D-glutamyl-meso-2,6-diaminopimeloyl-D-alanyl-D-alanine <=> Undecaprenyl-diphospho-N-acetylmuramoyl-(N-acetylglucosamine)-L-alanyl-D-glutamyl-meso-2,6-diaminopimeloyl-D-alanyl-D-alanine. Undecaprenyl-diphospho-N-acetylmuramoyl-L-alanyl-D-glutamyl-meso-2,6-diaminopimeloyl-D-alanyl-D-alanine + UDP-N-acetyl-alpha-D-glucosamine <=> Undecaprenyl-diphospho-N-acetylmuramoyl-(N-acetylglucosamine)-L-alanyl-D-glutamyl-meso-2,6-diaminopimeloyl-D-alanyl-D-alanine + UDP (R05032, EC 2.4.1.227). Catalysed by UDP-N-acetylglucosamine--N-acetylmuramyl-(pentapeptide) pyrophosphoryl-undecaprenol N-acetylglucosamine transferase: murG (U0035_08430).
* Sucrose <=> D-Glucose + D-Fructose. Sucrose + H2O <=> D-Fructose + D-Glucose (R00801, EC 3.2.1.20). Catalysed by alpha-glucosidase: U0035_00385, U0035_05635, U0035_08080, U0035_22860.
* alpha,alpha-Trehalose <=> D-Glucose. alpha,alpha-Trehalose + H2O <=> 2 D-Glucose (R00010, EC 3.2.1.28). Catalysed by alpha,alpha-trehalase: U0035_10240.
* Cellobiose <=> D-Glucose. Cellobiose + H2O <=> 2 D-Glucose (R00306, EC 3.2.1.21). Catalysed by beta-glucosidase: U0035_01740, bglX, U0035_17830, U0035_22890.
* Cellulose <=> Cellodextrin. Cellulose + H2O <=> Cellulose + Cellodextrin (R11307, EC 3.2.1.4). Catalysed by endoglucanase: U0035_04550, U0035_19115.
* Cellodextrin <=> Cellobiose. Cellodextrin + (n-2) H2O <=> (n-2) D-Glucose + Cellobiose (R02887, EC 3.2.1.21). Catalysed by beta-glucosidase: U0035_01740, bglX, U0035_17830, U0035_22890.
* Cellodextrin <=> Cellobiose (R11308, EC 3.2.1.4). Catalysed by endoglucanase: U0035_04550, U0035_19115.
* beta-D-Glucoside <=> D-Glucose. beta-D-Glucoside + H2O <=> D-Glucose + ROH (R03527, EC 3.2.1.21). Catalysed by beta-glucosidase: U0035_01740, bglX, U0035_17830, U0035_22890.
* D-Glucuronolactone <=> D-Glucarate. D-Glucuronolactone + NAD+ + 2 H2O <=> D-Glucarate + NADH + H+ (R02957, EC 1.2.1.3). Catalysed by aldehyde dehydrogenase (NAD+): U0035_12635.
* L-Arabinose <=> L-Ribulose (R01761, EC 5.3.1.4). Catalysed by L-arabinose isomerase: araA (U0035_16940).
* O-Succinyl-L-homoserine <=> L-Homocysteine. O-Succinyl-L-homoserine + Hydrogen sulfide <=> L-Homocysteine + Succinate (R01288, EC 2.5.1.-). Catalysed by O-succinylhomoserine sulfhydrylase: U0035_02595.
* Indole-3-acetaldehyde <=> Indole-3-acetate. Indole-3-acetaldehyde + NAD+ + H2O <=> Indole-3-acetate + NADH + H+ (R02678, EC 1.2.1.3). Catalysed by aldehyde dehydrogenase (NAD+): U0035_12635.
* 3-Hydroxyanthranilate <=> Cinnavalininate. 2 3-Hydroxyanthranilate + 4 Oxygen <=> Cinnavalininate + 2 Superoxide + 2 Hydrogen peroxide + 2 H+ (R02670, EC 1.11.1.21, 1.11.1.6). Catalysed by catalase: U0035_22110; catalase-peroxidase: katG.
* Nicotinate D-ribonucleotide <=> Nicotinate. Nicotinate D-ribonucleotide + Diphosphate + ADP + Orthophosphate <=> Nicotinate + 5-Phospho-alpha-D-ribose 1-diphosphate + ATP + H2O + H+ (R01724, EC 6.3.4.21). Catalysed by nicotinate phosphoribosyltransferase: pncB (U0035_01535).
* Nicotinate D-ribonucleotide <=> Nicotinate D-ribonucleoside. Nicotinate D-ribonucleotide + H2O <=> Nicotinate D-ribonucleoside + Orthophosphate (R03346, EC 3.1.3.5). Catalysed by 5'/3'-nucleotidase: surE.
* Nicotinate D-ribonucleoside <=> Nicotinate. Nicotinate D-ribonucleoside + Orthophosphate <=> Nicotinate + alpha-D-Ribose 1-phosphate + H+ (R02295, EC 2.4.2.1). Catalysed by purine-nucleoside phosphorylase: U0035_19035.
* NAD+ <=> NADP+. ATP + NAD+ <=> ADP + NADP+ (R00104, EC 2.7.1.23). Catalysed by NAD+ kinase: U0035_13940.
* NAD+ <=> Nicotinamide. NAD+ + Histone N6-acetyl-L-lysine + H2O <=> Nicotinamide + Histone-L-lysine + O-Acetyl-ADP-ribose + H+ (R10633, EC 2.3.1.286). Catalysed by NAD-dependent protein deacetylase/lipoamidase: U0035_20150.
* NAD+ <=> Nicotinamide. NAD+ + Protein N6-acetyl-L-lysine + H2O <=> Nicotinamide + Protein lysine + O-Acetyl-ADP-ribose + H+ (R10634, EC 2.3.1.286). Catalysed by NAD-dependent protein deacetylase/lipoamidase: U0035_20150.
* dGDP <=> dGTP. dGTP + Pyruvate <=> dGDP + Phosphoenolpyruvate (R01858, EC 2.7.1.40). Catalysed by pyruvate kinase: pyk.
* dGDP <=> dGMP. ATP + dGMP <=> ADP + dGDP (R02090, EC 2.7.4.8). Catalysed by guanylate kinase: gmk.
* dCDP <=> dCMP. ATP + dCMP <=> ADP + dCDP (R01665, EC 2.7.4.25). Catalysed by CMP/dCMP kinase: cmk.
* Links Enzyme N6-(lipoyl)lysine + 4-Methyl-2-oxopentanoate and [Dihydrolipoyllysine-residue (2-methylpropanoyl)transferase] S-(3-methylbutanoyl)dihydrolipoyllysine. 4-Methyl-2-oxopentanoate + Enzyme N6-(lipoyl)lysine <=> [Dihydrolipoyllysine-residue (2-methylpropanoyl)transferase] S-(3-methylbutanoyl)dihydrolipoyllysine + CO2 (R01702, EC 1.2.4.4). Catalysed by 2-oxoisovalerate dehydrogenase E1 component: U0035_12895.
* L-Alanine <=> Pyruvate. L-Alanine + NAD+ + H2O <=> Pyruvate + Ammonia + NADH + H+ (R00396, EC 1.4.1.1). Catalysed by alanine dehydrogenase: ald (U0035_01440), U0035_16545.
* L-Alanine <=> D-Alanine (R00401, EC 5.1.1.1). Catalysed by Alr-MurF fusion protein: U0035_16445.
* 2,3-Dihydroxytoluene <=> 2-Hydroxy-6-keto-2,4-heptadienoate. 2,3-Dihydroxytoluene + Oxygen <=> 2-Hydroxy-6-keto-2,4-heptadienoate (R04089, EC 1.13.11.2). Catalysed by catechol 2,3-dioxygenase: U0035_21585.
* L-Citrulline <=> L-Arginine. L-Arginine + H2O <=> L-Citrulline + Ammonia (R00552, EC 3.5.3.6). Catalysed by arginine deiminase: U0035_09260.
* L-Arginine <=> D-Arginine (R00567, EC 5.1.1.10). Catalysed by amino-acid racemase: U0035_10800.
* Indole <=> L-Tryptophan. L-Serine + Indole <=> L-Tryptophan + H2O (R00674, EC 4.2.1.20). Catalysed by tryptophan synthase alpha chain: trpA; tryptophan synthase beta chain: trpB; tryptophan synthase beta chain: U0035_13825.
* Pyridoxal phosphate <=> Pyridoxamine phosphate. Pyridoxamine phosphate + H2O + Oxygen <=> Pyridoxal phosphate + Ammonia + Hydrogen peroxide (R00277, EC 1.4.3.5). Catalysed by pyridoxamine 5'-phosphate oxidase: pdxH.
* D-Gluconic acid <=> D-Glucono-1,5-lactone. D-Glucono-1,5-lactone + H2O <=> D-Gluconic acid (R01519, EC 3.1.1.17). Catalysed by gluconolactonase: U0035_09760.
* D-Gluconic acid <=> 6-Phospho-D-gluconate. ATP + D-Gluconic acid <=> ADP + 6-Phospho-D-gluconate (R01737, EC 2.7.1.12). Catalysed by gluconokinase: U0035_21135.
* 2-Dehydro-3-deoxy-D-gluconate <=> (4S)-4,6-Dihydroxy-2,5-dioxohexanoate. 2-Dehydro-3-deoxy-D-gluconate + NAD+ <=> (4S)-4,6-Dihydroxy-2,5-dioxohexanoate + NADH + H+ (R01542, EC 1.1.1.127). Catalysed by 2-dehydro-3-deoxy-D-gluconate 5-dehydrogenase: U0035_09340.
* O-Phospho-L-serine <=> L-Cysteine. O-Phospho-L-serine + Hydrogen sulfide <=> L-Cysteine + Orthophosphate (R07274, EC 2.5.1.47). Catalysed by cysteine synthase: U0035_02220, cysK.
* Thymidine <=> dTMP. ATP + Thymidine <=> ADP + dTMP (R01567, EC 2.7.1.21). Catalysed by thymidine kinase: U0035_06455.
* dTTP <=> dTMP. dTTP + H2O <=> dTMP + Diphosphate (R11323, EC 3.6.1.-). Catalysed by nucleoside triphosphate pyrophosphatase: U0035_04115.
* Thymidine <=> dTMP. dTMP + H2O <=> Thymidine + Orthophosphate (R01569, EC 3.1.3.5). Catalysed by 5'/3'-nucleotidase: surE.
* 3-Hydroxypimeloyl-CoA <=> 3-Oxopimeloyl-CoA. 3-Hydroxypimeloyl-CoA + NAD+ <=> 3-Oxopimeloyl-CoA + NADH + H+ (R05305, EC 1.1.1.35). Catalysed by 3-hydroxyacyl-CoA dehydrogenase: U0035_08375.
* 3-Oxopimeloyl-CoA <=> Glutaryl-CoA. 3-Oxopimeloyl-CoA + CoA <=> Glutaryl-CoA + Acetyl-CoA (R05586, EC 2.3.1.16). Catalysed by acetyl-CoA acyltransferase: U0035_16355.
* Biotin <=> Biotinyl-5'-AMP. ATP + Biotin <=> Diphosphate + Biotinyl-5'-AMP (R01074, EC 6.3.4.15). Catalysed by BirA family transcriptional regulator, biotin operon repressor / biotin---[acetyl-CoA-carboxylase] ligase: U0035_11195.
* Biotinyl-5'-AMP <=> Holo-[carboxylase]. Biotinyl-5'-AMP + Apo-[carboxylase] <=> AMP + Holo-[carboxylase] (R05145, EC 6.3.4.15). Catalysed by BirA family transcriptional regulator, biotin operon repressor / biotin---[acetyl-CoA-carboxylase] ligase: U0035_11195.
* HCO3- <=> CO2. HCO3- + H+ <=> CO2 + H2O (R10092, EC 4.2.1.1). Catalysed by carbonic anhydrase: U0035_03935, U0035_20075.
* Starch <=> alpha-D-Glucose. Starch + H2O <=> D-Glucose + Starch (R01790, EC 3.2.1.3). Catalysed by glucan 1,4-alpha-glucosidase: U0035_15000.
* Maltose <=> D-Glucose. Maltose + H2O <=> 2 D-Glucose (R00028, EC 3.2.1.20). Catalysed by alpha-glucosidase: U0035_00385, U0035_05635, U0035_08080, U0035_22860.
* Maltose <=> D-Glucose. Amylose + n D-Glucose <=> n Maltose (R05196, EC 2.4.1.25). Catalysed by 4-alpha-glucanotransferase: U0035_08600.
* Tetrahydrobiopterin <=> 4a-Hydroxytetrahydrobiopterin. L-Phenylalanine + Tetrahydrobiopterin + Oxygen <=> L-Tyrosine + 4a-Hydroxytetrahydrobiopterin (R07211, EC 1.14.16.1). Catalysed by phenylalanine-4-hydroxylase: U0035_20070.
* 4a-Hydroxytetrahydrobiopterin <=> Dihydrobiopterin. 4a-Hydroxytetrahydrobiopterin <=> Dihydrobiopterin + H2O (R04734, EC 4.2.1.96). Catalysed by 4a-hydroxytetrahydrobiopterin dehydratase: U0035_13220.
* Tetrahydrobiopterin <=> 7,8-Dihydrobiopterin. Tetrahydrobiopterin + NADP+ <=> 7,8-Dihydrobiopterin + NADPH + H+ (R11765, EC 1.5.1.3). Catalysed by dihydrofolate reductase: U0035_06845.
* O-Acetyl-L-serine <=> S-Sulfo-L-cysteine. O-Acetyl-L-serine + Thiosulfate <=> S-Sulfo-L-cysteine + Acetate (R03132, EC 2.5.1.144). Catalysed by S-sulfo-L-cysteine synthase (O-acetyl-L-serine-dependent): cysM (U0035_09660).
* Naringenin 7-O-beta-D-glucoside <=> Naringin. Naringin + H2O <=> Naringenin 7-O-beta-D-glucoside + beta-L-Rhamnose (R13064, EC 3.2.1.40). Catalysed by alpha-L-rhamnosidase: U0035_00110, U0035_00145, U0035_00160, U0035_02085, U0035_03575, U0035_06580, U0035_10105, U0035_15175, U0035_19585.
* Naringenin <=> Naringenin 7-O-beta-D-glucoside. Naringenin 7-O-beta-D-glucoside + H2O <=> Naringenin + beta-D-Glucose (R13081, EC 3.2.1.21). Catalysed by beta-glucosidase: U0035_01740, bglX, U0035_17830, U0035_22890.
* N-Acetylneuraminate <=> N-Acetyl-D-mannosamine. N-Acetylneuraminate <=> N-Acetyl-D-mannosamine + Pyruvate (R01811, EC 4.1.3.3). Catalysed by N-acetylneuraminate lyase: U0035_02330.
* (S)-4-Hydroxymandelonitrile <=> Dhurrin. Dhurrin + H2O <=> (S)-4-Hydroxymandelonitrile + beta-D-Glucose (R10035, EC 3.2.1.21). Catalysed by beta-glucosidase: U0035_01740, bglX, U0035_17830, U0035_22890.
* N-Acylsphingosine <=> Glucosylceramide. Glucosylceramide + H2O <=> D-Glucose + N-Acylsphingosine (R01498, EC 3.2.1.45). Catalysed by glucosylceramidase: U0035_01755, U0035_01760, U0035_14760.
* Galactosylceramide <=> GM4. Galactosylceramide + N-Acetylneuraminate <=> GM4 + H2O (R04018, EC 3.2.1.18). Catalysed by sialidase-1: U0035_02325, U0035_02380, U0035_02385.
* Reduced FMN <=> Prenylated FMNH2. Dimethylallyl phosphate + Reduced FMN <=> Prenylated FMNH2 + Orthophosphate (R11225, EC 2.5.1.129). Catalysed by flavin prenyltransferase: U0035_15825.
* L-Ribulose 5-phosphate <=> L-Ribulose. ATP + L-Ribulose <=> ADP + L-Ribulose 5-phosphate (R02439, EC 2.7.1.16). Catalysed by L-ribulokinase: U0035_16930.
* Molybdoenzyme molybdenum cofactor <=> Guanylyl molybdenum cofactor. Molybdoenzyme molybdenum cofactor + GTP <=> Guanylyl molybdenum cofactor + Diphosphate (R11581, EC 2.7.7.77). Catalysed by molybdenum cofactor guanylyltransferase: U0035_18630.
* Propanoate <=> Propanoyl-CoA. ATP + Propanoate + CoA <=> AMP + Diphosphate + Propanoyl-CoA (R00925, EC 6.2.1.1). Catalysed by acetyl-CoA synthetase: acs.
* Propanoate <=> Propanoyl phosphate. ATP + Propanoate <=> ADP + Propanoyl phosphate (R01353, EC 2.7.2.1). Catalysed by acetate kinase: U0035_03495.
* D-Tagatose 6-phosphate <=> D-Tagatose 1,6-bisphosphate. D-Tagatose 6-phosphate + ATP <=> D-Tagatose 1,6-bisphosphate + ADP (R03236, EC 2.7.1.11). Catalysed by ATP-dependent phosphofructokinase / diphosphate-dependent phosphofructokinase: U0035_06245.
* myo-Inositol 4-phosphate <=> myo-Inositol. myo-Inositol 4-phosphate + H2O <=> myo-Inositol + Orthophosphate (R01186, EC 3.1.3.25). Catalysed by myo-inositol-1(or 4)-monophosphatase: U0035_13090.
* Agmatine <=> N-Carbamoylputrescine. Agmatine + H2O <=> N-Carbamoylputrescine + Ammonia (R01416, EC 3.5.3.12). Catalysed by agmatine deiminase: U0035_04795.
* N-Carbamoylputrescine <=> Putrescine. N-Carbamoylputrescine + H2O <=> Putrescine + CO2 + Ammonia (R01152, EC 3.5.1.53). Catalysed by N-carbamoylputrescine amidase: U0035_04790.
* 4-Aminobutyraldehyde <=> 4-Aminobutanoate. 4-Aminobutyraldehyde + NADP+ + H2O <=> 4-Aminobutanoate + NADPH + H+ (R01986, EC 1.2.1.3). Catalysed by aldehyde dehydrogenase (NAD+): U0035_12635.
* 4-Aminobutyraldehyde <=> 4-Aminobutanoate. 4-Aminobutyraldehyde + NAD+ + H2O <=> 4-Aminobutanoate + NADH + H+ (R02549, EC 1.2.1.3). Catalysed by aldehyde dehydrogenase (NAD+): U0035_12635.
* L-Glutamate 5-semialdehyde <=> L-Glutamate. L-Glutamate 5-semialdehyde + NAD+ + H2O <=> L-Glutamate + NADH + H+ (R00245, EC 1.2.1.88). Catalysed by 1-pyrroline-5-carboxylate dehydrogenase: pruA.
* 3'-Phosphoadenylyl sulfate <=> Adenylyl sulfate. 3'-Phosphoadenylyl sulfate + H2O <=> Adenylyl sulfate + Orthophosphate (R00508, EC 3.1.3.7). Catalysed by bifunctional oligoribonuclease and PAP phosphatase NrnA: U0035_02140.
* D-Galactose <=> D-Tagatose (R13545, EC 5.3.1.4). Catalysed by L-arabinose isomerase: araA.
* UDP-L-arabinose <=> UDP-L-arabinofuranose (R09009, EC 5.4.99.9). Catalysed by UDP-galactopyranose mutase: glf.
* Arabinan <=> L-Arabinose. Arabinan + H2O <=> Arabinan + L-Arabinose (R01762, EC 3.2.1.55). Catalysed by alpha-L-arabinofuranosidase: U0035_19625; arabinoxylan arabinofuranohydrolase: U0035_01165, U0035_01190, U0035_01200.
* Lactose <=> alpha-D-Glucose + D-Galactose. Lactose + H2O <=> alpha-D-Glucose + D-Galactose (R01678, EC 3.2.1.23). Catalysed by beta-galactosidase: U0035_01625, U0035_03785, U0035_04305, U0035_14340, U0035_14400, U0035_19575, galA (U0035_20260), U0035_20285, U0035_20615, U0035_22025.
* Raffinose <=> Sucrose. Raffinose + H2O <=> D-Galactose + Sucrose (R01103, EC 3.2.1.22). Catalysed by alpha-galactosidase: U0035_01170, U0035_20410, U0035_20455.
* Melibiose <=> D-Glucose. Melibiose + H2O <=> D-Galactose + D-Glucose (R01101, EC 3.2.1.22). Catalysed by alpha-galactosidase: U0035_01170, U0035_20410, U0035_20455.
* D-Gal alpha 1->6D-Gal alpha 1->6D-Glucose <=> D-Galactose. D-Gal alpha 1->6D-Gal alpha 1->6D-Glucose + H2O <=> D-Galactose + Melibiose (R05549, EC 3.2.1.22). Catalysed by alpha-galactosidase: U0035_01170, U0035_20410, U0035_20455.
* Raffinose <=> Stachyose. Stachyose + H2O <=> Raffinose + D-Galactose (R03634, EC 3.2.1.22). Catalysed by alpha-galactosidase: U0035_01170, U0035_20410, U0035_20455.
* sn-Glycerol 3-phosphate <=> Glycerone phosphate. sn-Glycerol 3-phosphate + NAD+ <=> Glycerone phosphate + NADH + H+ (R00842, EC 1.1.1.94). Catalysed by glycerol-3-phosphate dehydrogenase (NAD(P)+): U0035_18380.
